Carbon fixation in photosynthetic organisms - Acinetobacter baumannii ATCC 17978
KEGG pathway acb00710
Organism: Acinetobacter baumannii ATCC 17978 (Prokaryotes > Bacteria > other Gammaproteobacteria > Acinetobacter)
Derived from the reference map by orthology, which does not show that the pathway is active here.
Class: Metabolism > Energy metabolism

CAM (Crassulacean acid metabolism), dark (module M00168, complete in this genome)
1. Phosphoenolpyruvate + CO2 => Oxaloacetate. Orthophosphate + Oxaloacetate <=> H2O + Phosphoenolpyruvate + CO2 (R00345, EC 4.1.1.31). Catalysed by phosphoenolpyruvate carboxylase: A1S_3449.
2. Oxaloacetate => (S)-Malate. (S)-Malate + NAD+ <=> Oxaloacetate + NADH + H+ (R00342, EC 1.1.1.37). Catalysed by malate dehydrogenase: A1S_3025.

Reductive pentose phosphate cycle (Calvin cycle) (module M00165, partly present)
1. CO2 + D-Ribulose 1,5-bisphosphate => 3-Phospho-D-glycerate. Reaction R00024. No gene is listed for this step.
2. 3-Phospho-D-glycerate => 3-Phospho-D-glyceroyl phosphate. ATP + 3-Phospho-D-glycerate <=> ADP + 3-Phospho-D-glyceroyl phosphate (R01512, EC 2.7.2.3). Catalysed by phosphoglycerate kinase: A1S_1543.
3. 3-Phospho-D-glyceroyl phosphate => D-Glyceraldehyde 3-phosphate. D-Glyceraldehyde 3-phosphate + Orthophosphate + NAD+ <=> 3-Phospho-D-glyceroyl phosphate + NADH + H+ (R01061, EC 1.2.1.12). Catalysed by glyceraldehyde 3-phosphate dehydrogenase (phosphorylating): A1S_2501, A1S_1177.
4. D-Glyceraldehyde 3-phosphate <=> Glycerone phosphate (R01015, EC 5.3.1.1). Catalysed by triosephosphate isomerase (TIM): A1S_0330.
5. D-Glyceraldehyde 3-phosphate + Glycerone phosphate => D-Fructose 1,6-bisphosphate. D-Fructose 1,6-bisphosphate <=> Glycerone phosphate + D-Glyceraldehyde 3-phosphate (R01068, EC 4.1.2.13). Catalysed by fructose-bisphosphate aldolase, class II: A1S_1544.
6. D-Fructose 1,6-bisphosphate => D-Fructose 6-phosphate. D-Fructose 1,6-bisphosphate + H2O <=> D-Fructose 6-phosphate + Orthophosphate (R00762, EC 3.1.3.11). Catalysed by fructose-1,6-bisphosphatase I: A1S_2596.
7. D-Fructose 6-phosphate + D-Glyceraldehyde 3-phosphate <=> D-Erythrose 4-phosphate + D-Xylulose 5-phosphate (R01067, EC 2.2.1.1). Catalysed by transketolase: A1S_1520, A1S_0970, A1S_0969.
8. D-Erythrose 4-phosphate + Glycerone phosphate => Sedoheptulose 1,7-bisphosphate. Sedoheptulose 1,7-bisphosphate <=> Glycerone phosphate + D-Erythrose 4-phosphate (R01829, EC 4.1.2.13). Catalysed by fructose-bisphosphate aldolase, class II: A1S_1544.
9. From the product of step 7: D-Erythrose 4-phosphate + D-Fructose 6-phosphate => Sedoheptulose 7-phosphate + D-Glyceraldehyde 3-phosphate. Sedoheptulose 7-phosphate + D-Glyceraldehyde 3-phosphate <=> D-Erythrose 4-phosphate + D-Fructose 6-phosphate (R08575, EC 2.2.1.2). Catalysed by transaldolase: A1S_2065.
10. From the product of step 8: Sedoheptulose 1,7-bisphosphate => Sedoheptulose 7-phosphate. Reaction R01845. No gene is listed for this step.
11. Sedoheptulose 7-phosphate + D-Glyceraldehyde 3-phosphate <=> D-Ribose 5-phosphate + D-Xylulose 5-phosphate (R01641, EC 2.2.1.1). Catalysed by transketolase: A1S_1520, A1S_0970, A1S_0969.
12. D-Ribose 5-phosphate <=> D-Ribulose 5-phosphate (R01056, EC 5.3.1.6). Catalysed by ribose 5-phosphate isomerase A: A1S_1915.
13. From the product of step 11: D-Xylulose 5-phosphate => D-Ribulose 5-phosphate. D-Ribulose 5-phosphate <=> D-Xylulose 5-phosphate (R01529, EC 5.1.3.1). Catalysed by ribulose-phosphate 3-epimerase: A1S_0705.
14. D-Ribulose 5-phosphate => D-Ribulose 1,5-bisphosphate. Reaction R01523. No gene is listed for this step.

Further reactions
* (S)-Malate <=> Pyruvate + CO2. (S)-Malate + NADP+ <=> Pyruvate + CO2 + NADPH + H+ (R00216, EC 1.1.1.40). Catalysed by malate dehydrogenase (oxaloacetate-decarboxylating)(NADP+): A1S_2338.

Modules complete in this genome
* CAM (Crassulacean acid metabolism), dark (M00168)
